Phenylalanine metabolism in Rhodococcus erythropolis SK121
Subsystem of AGORA2 Rhodococcus erythropolis SK121, a genome-scale metabolic model of Rhodococcus erythropolis SK121, version 2.01. It holds 17 reactions and 29 genes.

reaction | equation | compartment | EC | gene rule | PMID
DDPA: 3-deoxy-D-arabino-heptulosonate 7-phosphate synthetase | D-Erythrose 4-phosphate + H2O + Phosphoenolpyruvate => 2-Dehydro-3-deoxy-D-arabino-heptonate 7-phosphate + phosphate | cytosol | 4.1.2.15 | RHOER0001_RS09930 and RHOER0001_RS01050 and unknown gene | -
DHQS: 3-dehydroquinate synthase | 2-Dehydro-3-deoxy-D-arabino-heptonate 7-phosphate => 3-Dehydroquinate + phosphate | cytosol | 4.2.3.4 | RHOER0001_RS24170 | -
DHQTi: 3-dehydroquinate dehydratase, irreversible | 3-Dehydroquinate => 3-Dehydroshikimate + H2O | cytosol | 4.2.1.10 | RHOER0001_RS22555 or RHOER0001_RS24175 | -
SHK3Dr: shikimate dehydrogenase | 3-Dehydroshikimate + H+ + NADPH <=> NADP+ + Shikimate | cytosol | 1.1.1.25 | RHOER0001_RS24145 or (RHOER0001_RS22560 or RHOER0001_RS01020) or RHOER0001_RS07890 | -
SHKK: shikimate kinase | ATP + Shikimate => ADP + H+ + Shikimate 5-phosphate | cytosol | 2.7.1.71 | 596309.3.4941_1.peg | -
PSCVT: 3-phosphoshikimate 1-carboxyvinyltransferase | Phosphoenolpyruvate + Shikimate 5-phosphate <=> 5-O-(1-Carboxyvinyl)-3-phosphoshikimate + phosphate | cytosol | 2.5.1.19 | 596309.3.1013_6.peg | -
CHORS: chorismate synthase | 5-O-(1-Carboxyvinyl)-3-phosphoshikimate => chorismate + phosphate | cytosol | 4.2.3.5 | 596309.3.4940_9.peg | -
CHORM: chorismate mutase | chorismate => Prephenate | cytosol | 5.4.99.5 | 596309.3.6439_10.peg | -
LARGNAT: L-arogenate:2-oxoglutarate aminotransferase | L-Arogenate + Oxaloacetate <=> L-aspartate + Prephenate | cytosol | 2.6.1.57 | 596309.3.1114_21.peg or 596309.3.1391_21.peg or 596309.3.2642_20.peg or 596309.3.4045_17.peg or 596309.3.4489_21.peg or 596309.3.5854_21.peg or 596309.3.5856_21.peg or 596309.3.625_17.peg | -
PPNDH: prephenate dehydratase | H+ + Prephenate => CO2 + H2O + keto-phenylpyruvate | cytosol | 4.2.1.51 | 596309.3.5493_13.peg | -
PHETA1: Phenylalanine Transaminase | 2-Oxoglutarate + L-phenylalanine <=> L-glutamate + keto-phenylpyruvate | cytosol | 2.6.1.1, 2.6.1.42, 2.6.1.5, 2.6.1.57, 2.6.1.58, 2.6.1.9 | 596309.3.1114_21.peg or 596309.3.1391_21.peg or 596309.3.2642_20.peg or 596309.3.4045_17.peg or 596309.3.4489_21.peg or 596309.3.5854_21.peg or 596309.3.5856_21.peg or 596309.3.625_17.peg | -
PPOR: Phenylpyruvate:Oxygen Oxidoreductase (Hydroxylating, Decarboxylating) | O2 + keto-phenylpyruvate => 2-Hydroxyphenylacetate + CO2 | cytosol | 1.13.11.27 | RHOER0001_RS22565 or RHOER0001_RS02730 | -
OP4ENH: 2-oxopent-4-enoate hydratase | H2O + 2-Oxopent-4-enoate => 4-Hydroxy-2-oxopentanoate | cytosol | 4.2.1.80 | RHOER0001_RS15325 or RHOER0001_RS27495 | -
HOPNTAL: 4-hydroxy-2-oxopentanoate aldolase | 4-Hydroxy-2-oxopentanoate => Acetaldehyde + Pyruvate | cytosol | 4.1.3.39 | RHOER0001_RS15315 or RHOER0001_RS27505 | -
PACCOAL: Phenylacetate Coenzyme A Ligase | ATP + CoA + phenylacetate => AMP + phenylacetyl-CoA(4-) + Diphosphate | cytosol | 6.2.1.30 | RHOER0001_RS16470 | -
PHACOAO: predicted multicomponent oxygenase/reductase subunit for phenylacetic acid degradation | H2O + O2 + phenylacetyl-CoA(4-) => cis-dihydrodiol derivative of phenylacetyl-CoA | cytosol | 1.14.13.149 | - | -
KACOAT2: Beta-ketoadipyl-CoA thiolase | CoA + cis-dihydrodiol derivative of phenylacetyl-CoA + H2O => Acetyl-CoA + 3-hydroxyadipyl-CoA | cytosol | 2.3.1.16 | - | -